One subsystem of AGORA2 Streptococcus agalactiae ILRI112, a genome-scale metabolic model of Streptococcus agalactiae ILRI112, version 2.01: 7 reactions and 1 gene.

1. Ferrochelatase, Cytosol
   Fe2+ + Protoporphyrin => 2 H+ + Protoheme  (cytosol)

2. glutamate-1-semialdehyde aminotransferase, EC 5.4.3.8
   L-Glutamate 1-semialdehyde <=> 5-Amino-4-oxopentanoate  (cytosol)

3. Porphobilinogen Synthase, EC 4.2.1.24
   2 5-Amino-4-oxopentanoate => 2 H2O + H+ + Porphobilinogen  (cytosol)

4. Hydroxymethylbilane Synthase, EC 2.5.1.61, 4.3.1.8
   H2O + 4 Porphobilinogen => Hydroxymethylbilane + 4 Ammonium  (cytosol)

5. Uroporphyrinogen-Iii Synthase, EC 4.2.1.75
   Hydroxymethylbilane => H2O + Uroporphyrinogen III  (cytosol)

6. Uroporphyrinogen Decarboxylase (Uroporphyrinogen Iii), EC 4.1.1.37
   4 H+ + Uroporphyrinogen III => 4 CO2 + Coproporphyrinogen III  (cytosol)

7. Coproporphyrinogen Oxidase (O2 Required), EC 1.3.3.3
   Coproporphyrinogen III + 2 H+ + O2 => 2 CO2 + 2 H2O + Protoporphyrinogen IX  (cytosol)
   Genes: SAIL_10340

Subsystem: Heme synthesis